AGORA2 Streptococcus agalactiae MRI Z1 214: Inositol phosphate metabolism
Organism: Streptococcus agalactiae MRI Z1 214
6 reactions and 6 genes.

1. ATP:1D-Myo-Inositol-1, 3, 4, 6-Tetrakisphosphate 5-Phosphotransferase, EC 2.7.1.140
   ATP + myo-inositol 1,3,4,6-tetrakisphosphate(8-) → ADP + H+ + myo-inositol 1,3,4,5,6-pentakisphosphate(10-)  (cytosol)
   Genes: WP_000604234.1 or SAG0162_RS15535 or SAG0162_RS15570

2. myo-Inositol-hexakisphosphate 6-phosphohydrolase
   H2O + myo-inositol hexakisphosphate(12-) ⇌ myo-inositol 1,3,4,5,6-pentakisphosphate(10-) + phosphate  (cytosol)
   Genes: SAG0162_RS15385

3. Myo-Inositol 1-Phosphatase, EC 3.1.3.25
   H2O + 1D-myo-inositol 1-phosphate(2-) → myo-inositol + phosphate  (cytosol)
   Genes: SAG0162_RS0112595

4. Myo-Inositol 3-Phosphatase, EC 3.1.3.25
   H2O + 1D-myo-inositol 3-phosphate(2-) → myo-inositol + phosphate  (cytosol)
   Genes: SAG0162_RS0112595

5. Myo-Inositol 4-Phosphatase, EC 3.1.3.25
   H2O + 1D-myo-inositol 4-phosphate(2-) → myo-inositol + phosphate  (cytosol)
   Genes: SAG0162_RS0112595

6. ATP:1-phosphatidyl-1D-myo-inositol-4-phosphate 5-phosphotransferase
   ATP + 1-phosphatidyl-1D-myo-inositol 4-phosphate(3-) ⇌ ADP + H+ + phosphatidylinositol 4,5-bisphosphate  (cytosol)
   Genes: QOR44_RS03075